Oleispira_sp_MAG_02_testmultiplegenomes (TheMEMOLab/SalmonMicrobialGenomeAtlas_SMGA): Others
Organism: an organism or community that the file does not name
3 reactions and 1 gene.

1. RE3351C
   5-Hydroxyisourate + H2O <-> (R)-Allantoin + CO2  (cytosol)

2. (E)-4-hydroxy-3-methylbut-2-en-1-yl-diphosphate:protein-disulfide oxidoreductase (hydrating) (PRODSLFDH)
   1-hydroxy-2-methyl-2-(E)-butenyl 4-diphosphate + H2O + H+ + Protein disulfide -> 2-C-methyl-D-erythritol 2,4-cyclodiphosphate + Protein dithiol  (cytosol)

3. NADPH protein-disulfide oxidoreductase (PRODTHLOX)
   NADP+ + Protein dithiol <-> H+ + NADPH + Protein disulfide  (cytosol)
   Genes: Oleispira_sp._MAG_02__testmultiplegenomes.RAST.CDS.1316